AGORA2 Escherichia coli DEC11E: O-glycan degradation
Organism: Escherichia coli DEC11E
5 reactions and 3 genes.

1. GD1b synthase
   CMP-N-acetyl-beta-neuraminate(2-) + ganglioside GM1 ⇌ CMP + GD1b + H+  (cytosol)
   Genes: BD12_RS21310 or WP_000347235.1

2. GD2 synthase
   N-Acetyl-D-galactosaminyl-1,4-beta-N-acetylneuraminyl-2,3-alpha-D- galactosyl-1,4-beta-D-glucosylceramide + CMP-N-acetyl-beta-neuraminate(2-) ⇌ CMP + GD2 + H+  (cytosol)
   Genes: BD12_RS21310 or WP_000347235.1

3. GQ1 synthase
   CMP-N-acetyl-beta-neuraminate(2-) + GT1a ⇌ CMP + GQ1 + H+  (cytosol)
   Genes: BD12_RS21310 or WP_000347235.1

4. GT1b synthase
   CMP-N-acetyl-beta-neuraminate(2-) + N-acetylneuraminosyl-D-galactosyl-N-acetyl-D-galactosaminyl-(N-acetylneuraminosyl)-D-galactosyl-D-glucosylceramide dianion ⇌ CMP + GT1b + H+  (cytosol)
   Genes: BD12_RS21310 or WP_000347235.1

5. Sialidase, Cytosol (Neu2)
   GT1b + H2O → N-acetylneuraminate + GD1b  (cytosol)
   Genes: WP_000871517.1
   MetaNetX MNXR85310